# Metabolic pathways - Cobetia sp. AM6 (part 3 of 9)
KEGG pathway cobe01100
Organism: Cobetia sp. AM6 (Prokaryotes > Bacteria > other Gammaproteobacteria > Cobetia)
Derived from the reference map by orthology, which does not show that the pathway is active here.

Methylcitrate cycle (module M00982, complete in this genome)
Step 4: (Z)-But-2-ene-1,2,3-tricarboxylate <=> (2S,3R)-3-Hydroxybutane-1,2,3-tricarboxylate. (2S,3R)-3-Hydroxybutane-1,2,3-tricarboxylate <=> (Z)-But-2-ene-1,2,3-tricarboxylate + H2O (R04425, EC 4.2.1.99). Catalysed by aconitate hydratase 2 / 2-methylisocitrate dehydratase: acnB; aconitate hydratase A / 2-methylisocitrate dehydratase: acnA.
Step 5: (2S,3R)-3-Hydroxybutane-1,2,3-tricarboxylate <=> Succinate. (2S,3R)-3-Hydroxybutane-1,2,3-tricarboxylate <=> Pyruvate + Succinate (R00409, EC 4.1.3.30). Catalysed by isocitrate/methylisocitrate lyase: CLAM6_27870; methylisocitrate lyase: prpB (CLAM6_05750).
Step 6: Succinate <=> Fumarate. Reaction R02164 (sdhA, sdhB, CLAM6_05130, CLAM6_05140), as in step 8 of module M00009.
Step 7: Fumarate <=> (S)-Malate. Reaction R01082 (CLAM6_19250, fumC1), as in step 9 of module M00009.
Step 8: (S)-Malate <=> Oxaloacetate. Reaction R00361 (mqo), as in step 10 of module M00009.

Deoxyribonucleotide biosynthesis, ADP/GDP/CDP/UDP => dATP/dGTP/dCTP/dUTP (module M00053, complete in this genome)
Step 1: ADP <=> dADP. dADP + Thioredoxin disulfide + H2O <=> Thioredoxin + ADP (R02017, EC 1.17.4.1). Catalysed by ribonucleoside-diphosphate reductase alpha chain: nrdA (CLAM6_03630); ribonucleoside-diphosphate reductase beta chain: nrdB (CLAM6_03620).
Step 2: dADP <=> dATP. ATP + dADP <=> ADP + dATP (R01137, EC 2.7.4.6). Catalysed by nucleoside-diphosphate kinase: ndk (CLAM6_29430).
Step 3: New starting compound: GDP <=> dGDP. dGDP + Thioredoxin disulfide + H2O <=> GDP + Thioredoxin (R02019, EC 1.17.4.1). Catalysed by ribonucleoside-diphosphate reductase alpha chain: nrdA; ribonucleoside-diphosphate reductase beta chain: nrdB.
Step 4: dGDP <=> dGTP. ATP + dGDP <=> ADP + dGTP (R01857, EC 2.7.4.6). Catalysed by nucleoside-diphosphate kinase: ndk.
Step 5: New starting compound: CDP <=> dCDP. dCDP + Thioredoxin disulfide + H2O <=> Thioredoxin + CDP (R02024, EC 1.17.4.1). Catalysed by ribonucleoside-diphosphate reductase alpha chain: nrdA; ribonucleoside-diphosphate reductase beta chain: nrdB.
Step 6: dCDP <=> dCTP. ATP + dCDP <=> ADP + dCTP (R02326, EC 2.7.4.6). Catalysed by nucleoside-diphosphate kinase: ndk.
Step 7: New starting compound: UDP <=> dUDP. dUDP + Thioredoxin disulfide + H2O <=> Thioredoxin + UDP (R02018, EC 1.17.4.1). Catalysed by ribonucleoside-diphosphate reductase alpha chain: nrdA; ribonucleoside-diphosphate reductase beta chain: nrdB.
Step 8: dUDP <=> dUTP. ATP + dUDP <=> ADP + dUTP (R02331, EC 2.7.4.6). Catalysed by nucleoside-diphosphate kinase: ndk.

Siroheme biosynthesis, glutamyl-tRNA => siroheme (module M00846, complete in this genome)
Step 1: L-Glutamyl-tRNA(Glu) <=> (S)-4-Amino-5-oxopentanoate. Reaction R04109 (hemA), as in step 2 of module M00121.
Step 2: (S)-4-Amino-5-oxopentanoate <=> 5-Aminolevulinate. Reaction R02272 (hemL), as in step 3 of module M00121.
Step 3: 5-Aminolevulinate <=> Porphobilinogen. Reaction R00036 (CLAM6_31310), as in step 4 of module M00121.
Step 4: Porphobilinogen <=> Hydroxymethylbilane. Reaction R00084 (hemC), as in step 5 of module M00121.
Step 5: Hydroxymethylbilane <=> Uroporphyrinogen III. Reaction R03165 (hemD), as in step 6 of module M00121.
Step 6: Uroporphyrinogen III <=> Precorrin 2. 2 S-Adenosyl-L-methionine + Uroporphyrinogen III <=> 2 S-Adenosyl-L-homocysteine + Precorrin 2 (R03194, EC 2.1.1.107). Catalysed by uroporphyrin-III C-methyltransferase / precorrin-2 dehydrogenase / sirohydrochlorin ferrochelatase: CLAM6_07850; uroporphyrin-III C-methyltransferase: CLAM6_30280; uroporphyrin-III C-methyltransferase: CLAM6_01420.
Step 7: Precorrin 2 <=> Sirohydrochlorin. Precorrin 2 + NAD+ <=> Sirohydrochlorin + NADH + H+ (R03947, EC 1.3.1.76). Catalysed by uroporphyrin-III C-methyltransferase / precorrin-2 dehydrogenase / sirohydrochlorin ferrochelatase: CLAM6_07850.
Step 8: Sirohydrochlorin <=> Siroheme. Siroheme + 2 H+ <=> Fe2+ + Sirohydrochlorin (R02864, EC 4.99.1.4). Catalysed by uroporphyrin-III C-methyltransferase / precorrin-2 dehydrogenase / sirohydrochlorin ferrochelatase: CLAM6_07850.

Shikimate pathway, phosphoenolpyruvate + erythrose-4P => chorismate (module M00022, complete in this genome)
Step 1: Phosphoenolpyruvate + D-Erythrose 4-phosphate <=> 2-Dehydro-3-deoxy-D-arabino-heptonate 7-phosphate. Phosphoenolpyruvate + D-Erythrose 4-phosphate + H2O <=> 2-Dehydro-3-deoxy-D-arabino-heptonate 7-phosphate + Orthophosphate (R01826, EC 2.5.1.54). Catalysed by 3-deoxy-7-phosphoheptulonate synthase: aroF-1 (CLAM6_09190), CLAM6_31340.
Step 2: 2-Dehydro-3-deoxy-D-arabino-heptonate 7-phosphate <=> 3-Dehydroquinate. 2-Dehydro-3-deoxy-D-arabino-heptonate 7-phosphate <=> 3-Dehydroquinate + Orthophosphate (R03083, EC 4.2.3.4). Catalysed by 3-dehydroquinate synthase: aroB (CLAM6_31060).
Step 3: 3-Dehydroquinate <=> 3-Dehydroshikimate. 3-Dehydroquinate <=> 3-Dehydroshikimate + H2O (R03084, EC 4.2.1.10). Catalysed by 3-dehydroquinate dehydratase II: aroQ (CLAM6_08110).
Step 4: 3-Dehydroshikimate <=> Shikimate. Shikimate + NADP+ <=> 3-Dehydroshikimate + NADPH + H+ (R02413, EC 1.1.1.25). Catalysed by shikimate dehydrogenase: aroE (CLAM6_29580).
Step 5: Shikimate <=> Shikimate 3-phosphate. ATP + Shikimate <=> ADP + Shikimate 3-phosphate (R02412, EC 2.7.1.71). Catalysed by shikimate kinase: aroK (CLAM6_31070).
Step 6: Shikimate 3-phosphate <=> 5-O-(1-Carboxyvinyl)-3-phosphoshikimate. Phosphoenolpyruvate + Shikimate 3-phosphate <=> Orthophosphate + 5-O-(1-Carboxyvinyl)-3-phosphoshikimate (R03460, EC 2.5.1.19). Catalysed by cyclohexadieny/prephenate dehydrogenase / 3-phosphoshikimate 1-carboxyvinyltransferase: aroA (CLAM6_27270).
Step 7: 5-O-(1-Carboxyvinyl)-3-phosphoshikimate <=> Chorismate. 5-O-(1-Carboxyvinyl)-3-phosphoshikimate <=> Chorismate + Orthophosphate (R01714, EC 4.2.3.5). Catalysed by chorismate synthase: aroC (CLAM6_10060).

Pyridoxal phosphate biosynthesis, erythrose-4P => pyridoxal-P (module M00124, complete in this genome)
Step 1: D-Erythrose 4-phosphate <=> 4-Phospho-D-erythronate. D-Erythrose 4-phosphate + NAD+ + H2O <=> 4-Phospho-D-erythronate + NADH + H+ (R01825, EC 1.2.1.72). Catalysed by D-erythrose 4-phosphate dehydrogenase: CLAM6_33940.
Step 2: 4-Phospho-D-erythronate <=> 2-Oxo-3-hydroxy-4-phosphobutanoate. 4-Phospho-D-erythronate + NAD+ <=> 2-Oxo-3-hydroxy-4-phosphobutanoate + NADH + H+ (R04210, EC 1.1.1.290). Catalysed by erythronate-4-phosphate dehydrogenase: pdxB (CLAM6_28430).
Step 3: 2-Oxo-3-hydroxy-4-phosphobutanoate <=> O-Phospho-4-hydroxy-L-threonine. O-Phospho-4-hydroxy-L-threonine + 2-Oxoglutarate <=> 2-Oxo-3-hydroxy-4-phosphobutanoate + L-Glutamate (R05085, EC 2.6.1.52). Catalysed by phosphoserine aminotransferase: serC (CLAM6_27290).
Step 4: O-Phospho-4-hydroxy-L-threonine <=> 2-Amino-3-oxo-4-phosphonooxybutyrate. O-Phospho-4-hydroxy-L-threonine + NAD+ <=> 2-Amino-3-oxo-4-phosphonooxybutyrate + NADH + H+ (R05681, EC 1.1.1.262). Catalysed by 4-hydroxythreonine-4-phosphate dehydrogenase: pdxA2 (CLAM6_22030), pdxA1 (CLAM6_30550).
Step 5: 2-Amino-3-oxo-4-phosphonooxybutyrate <=> 3-Amino-2-oxopropyl phosphate. 2-Amino-3-oxo-4-phosphonooxybutyrate <=> 3-Amino-2-oxopropyl phosphate + CO2 (R07406, EC 1.1.1.262). Catalysed by 4-hydroxythreonine-4-phosphate dehydrogenase: pdxA2, pdxA1.
Step 6: 3-Amino-2-oxopropyl phosphate <=> Pyridoxine phosphate. 3-Amino-2-oxopropyl phosphate + 1-Deoxy-D-xylulose 5-phosphate <=> Pyridoxine phosphate + Orthophosphate + 2 H2O (R05838, EC 2.6.99.2). Catalysed by pyridoxine 5-phosphate synthase: pdxJ (CLAM6_09300).
Step 7: Pyridoxine phosphate <=> Pyridoxal phosphate. Pyridoxine phosphate + Oxygen <=> Hydrogen peroxide + Pyridoxal phosphate (R00278, EC 1.4.3.5). Catalysed by pyridoxamine 5'-phosphate oxidase: pdxH (CLAM6_16510).

Betaine degradation, bacteria, betaine => pyruvate (module M00975, complete in this genome)
Step 1: Betaine <=> N,N-Dimethylglycine. Betaine + NADH + H+ + Oxygen <=> N,N-Dimethylglycine + NAD+ + Formaldehyde + H2O (R13016, EC 1.14.13.251). Catalysed by glycine betaine monooxygenase A: CLAM6_04530; glycine betaine monooxygenase B: gbcB (CLAM6_04540).
Step 2: N,N-Dimethylglycine <=> Sarcosine. N,N-Dimethylglycine + 2 Oxidized ferredoxin + H2O <=> Sarcosine + Formaldehyde + 2 Reduced ferredoxin + 2 H+ (R13028, EC 1.5.7.3). Catalysed by N,N-dimethylglycine/sarcosine dehydrogenase: dgcA (CLAM6_04360); N,N-dimethylglycine/sarcosine dehydrogenase ferredoxin subunit: dgcB (CLAM6_04370); N,N-dimethylglycine/sarcosine catabolism electron transfer flavoprotein subunit alpha: CLAM6_04380; N,N-dimethylglycine/sarcosine catabolism electron transfer flavoprotein subunit beta: CLAM6_04390.
Step 3: Sarcosine <=> Glycine. Sarcosine + H2O + Oxygen <=> Glycine + Formaldehyde + Hydrogen peroxide (R00610, EC 1.5.3.1). Catalysed by sarcosine oxidase, subunit alpha: soxA (CLAM6_04600), CLAM6_14470; sarcosine oxidase, subunit beta: soxB (CLAM6_04580), soxB-2 (CLAM6_14490); sarcosine oxidase, subunit delta: soxD (CLAM6_04590), CLAM6_14480; sarcosine oxidase, subunit gamma: soxG (CLAM6_04610), soxG-2 (CLAM6_14460). Alternatively: Sarcosine + Tetrahydrofolate + Oxygen <=> Glycine + 5,10-Methylenetetrahydrofolate + Hydrogen peroxide (R12967, EC 1.5.3.24). Catalysed by sarcosine oxidase, subunit alpha: soxA, CLAM6_14470; sarcosine oxidase, subunit beta: soxB, soxB-2; sarcosine oxidase, subunit delta: soxD, CLAM6_14480; sarcosine oxidase, subunit gamma: soxG, soxG-2. Alternatively: Sarcosine + 2 Oxidized ferredoxin + H2O <=> Glycine + Formaldehyde + 2 Reduced ferredoxin + 2 H+ (R13029, EC 1.5.7.3). Catalysed by N,N-dimethylglycine/sarcosine dehydrogenase: dgcA; N,N-dimethylglycine/sarcosine dehydrogenase ferredoxin subunit: dgcB; N,N-dimethylglycine/sarcosine catabolism electron transfer flavoprotein subunit alpha: CLAM6_04380; N,N-dimethylglycine/sarcosine catabolism electron transfer flavoprotein subunit beta: CLAM6_04390.
Step 4: Glycine <=> L-Serine. 5,10-Methylenetetrahydrofolate + Glycine + H2O <=> Tetrahydrofolate + L-Serine (R00945, EC 2.1.2.1). Catalysed by glycine hydroxymethyltransferase: glyA (CLAM6_04570), glyA2 (CLAM6_26440).
Step 5: L-Serine <=> Pyruvate. L-Serine <=> Pyruvate + Ammonia (R00220, EC 4.3.1.17, 4.3.1.19). Catalysed by L-serine dehydratase: sdaB (CLAM6_30380); threonine dehydratase: ilvA1 (CLAM6_00240), eutB_2 (CLAM6_27630).

UDP-MurNAc biosynthesis, Fru-6P => UDP-MurNAc (module M00995, complete in this genome)
Step 1: D-Fructose 6-phosphate <=> D-Glucosamine 6-phosphate. L-Glutamine + D-Fructose 6-phosphate <=> L-Glutamate + D-Glucosamine 6-phosphate (R00768, EC 2.6.1.16). Catalysed by glutamine---fructose-6-phosphate transaminase (isomerizing): glmS_1 (CLAM6_23220), glmS_2 (CLAM6_34580).
Step 2: D-Glucosamine 6-phosphate <=> alpha-D-Glucosamine 1-phosphate. alpha-D-Glucosamine 1-phosphate <=> D-Glucosamine 6-phosphate (R02060, EC 5.4.2.10). Catalysed by phosphoglucosamine mutase: glmM_1 (CLAM6_01690), glmM_2 (CLAM6_21360).
Step 3: alpha-D-Glucosamine 1-phosphate <=> N-Acetyl-alpha-D-glucosamine 1-phosphate. Acetyl-CoA + alpha-D-Glucosamine 1-phosphate <=> CoA + N-Acetyl-alpha-D-glucosamine 1-phosphate (R05332, EC 2.3.1.157). Catalysed by bifunctional UDP-N-acetylglucosamine pyrophosphorylase / glucosamine-1-phosphate N-acetyltransferase: glmU (CLAM6_34600).
Step 4: N-Acetyl-alpha-D-glucosamine 1-phosphate <=> UDP-N-acetyl-alpha-D-glucosamine. UTP + N-Acetyl-alpha-D-glucosamine 1-phosphate <=> Diphosphate + UDP-N-acetyl-alpha-D-glucosamine (R00416, EC 2.7.7.23). Catalysed by bifunctional UDP-N-acetylglucosamine pyrophosphorylase / glucosamine-1-phosphate N-acetyltransferase: glmU.
Step 5: UDP-N-acetyl-alpha-D-glucosamine <=> UDP-N-acetyl-3-(1-carboxyvinyl)-D-glucosamine. Phosphoenolpyruvate + UDP-N-acetyl-alpha-D-glucosamine <=> UDP-N-acetyl-3-(1-carboxyvinyl)-D-glucosamine + Orthophosphate (R00660, EC 2.5.1.7). Catalysed by UDP-N-acetylglucosamine 1-carboxyvinyltransferase: murA (CLAM6_07020).
Step 6: UDP-N-acetyl-3-(1-carboxyvinyl)-D-glucosamine <=> UDP-N-acetylmuramate. UDP-N-acetylmuramate + NAD+ <=> UDP-N-acetyl-3-(1-carboxyvinyl)-D-glucosamine + NADH + H+ (R03191, EC 1.3.1.98). Catalysed by UDP-N-acetylmuramate dehydrogenase: murB (CLAM6_08820). Alternatively: UDP-N-acetylmuramate + NADP+ <=> UDP-N-acetyl-3-(1-carboxyvinyl)-D-glucosamine + NADPH + H+ (R03192, EC 1.3.1.98). Catalysed by UDP-N-acetylmuramate dehydrogenase: murB.

Tryptophan biosynthesis, chorismate => tryptophan (module M00023, complete in this genome)
Step 1: Chorismate <=> Anthranilate. Chorismate + Ammonia <=> Anthranilate + Pyruvate + H2O (R00985, EC 4.1.3.27). Catalysed by anthranilate synthase component I: CLAM6_06230; anthranilate synthase component II: trpG (CLAM6_06240). Alternatively: Chorismate + L-Glutamine <=> Anthranilate + Pyruvate + L-Glutamate (R00986, EC 4.1.3.27). Catalysed by anthranilate synthase component I: CLAM6_06230; anthranilate synthase component II: trpG.
Step 2: Anthranilate <=> N-(5-Phospho-D-ribosyl)anthranilate. N-(5-Phospho-D-ribosyl)anthranilate + Diphosphate <=> Anthranilate + 5-Phospho-alpha-D-ribose 1-diphosphate (R01073, EC 2.4.2.18). Catalysed by anthranilate phosphoribosyltransferase: trpD (CLAM6_06250).
Step 3: N-(5-Phospho-D-ribosyl)anthranilate <=> 1-(2-Carboxyphenylamino)-1-deoxy-D-ribulose 5-phosphate (R03509, EC 5.3.1.24). Catalysed by phosphoribosylanthranilate isomerase: trpF (CLAM6_10170).
Step 4: 1-(2-Carboxyphenylamino)-1-deoxy-D-ribulose 5-phosphate <=> Indoleglycerol phosphate. 1-(2-Carboxyphenylamino)-1-deoxy-D-ribulose 5-phosphate <=> Indoleglycerol phosphate + CO2 + H2O (R03508, EC 4.1.1.48). Catalysed by indole-3-glycerol phosphate synthase: trpC (CLAM6_06260).
Step 5: Indoleglycerol phosphate <=> L-Tryptophan. L-Serine + Indoleglycerol phosphate <=> L-Tryptophan + D-Glyceraldehyde 3-phosphate + H2O (R02722, EC 4.2.1.20). Catalysed by tryptophan synthase alpha chain: trpA (CLAM6_10310); tryptophan synthase beta chain: trpB (CLAM6_10300).

Pyrimidine degradation, uracil => beta-alanine, thymine => 3-aminoisobutanoate (module M00046, complete in this genome)
Step 1: Uracil <=> 5,6-Dihydrouracil. 5,6-Dihydrouracil + NAD+ <=> Uracil + NADH + H+ (R00977, EC 1.3.1.1). Catalysed by dihydropyrimidine dehydrogenase (NAD+) subunit PreT: CLAM6_04250; dihydropyrimidine dehydrogenase (NAD+) subunit PreA: CLAM6_04240.
Step 2: 5,6-Dihydrouracil <=> 3-Ureidopropionate. 5,6-Dihydrouracil + H2O <=> 3-Ureidopropionate (R02269, EC 3.5.2.2). Catalysed by dihydropyrimidinase: dht (CLAM6_04260).
Step 3: 3-Ureidopropionate <=> beta-Alanine. 3-Ureidopropionate + H2O <=> beta-Alanine + CO2 + Ammonia (R00905, EC 3.5.1.6). Catalysed by beta-ureidopropionase: CLAM6_04270; beta-ureidopropionase / N-carbamoyl-L-amino-acid hydrolase: CLAM6_14200, CLAM6_14790, CLAM6_18830.
Step 4: New starting compound: Thymine <=> (R)-5,6-Dihydrothymine. (R)-5,6-Dihydrothymine + NAD+ <=> Thymine + NADH + H+ (R11026, EC 1.3.1.1). Catalysed by dihydropyrimidine dehydrogenase (NAD+) subunit PreT: CLAM6_04250; dihydropyrimidine dehydrogenase (NAD+) subunit PreA: CLAM6_04240.
Step 5: (R)-5,6-Dihydrothymine <=> (R)-3-Ureidoisobutyrate. (R)-5,6-Dihydrothymine + H2O <=> (R)-3-Ureidoisobutyrate (R03055, EC 3.5.2.2). Catalysed by dihydropyrimidinase: dht.
Step 6: (R)-3-Ureidoisobutyrate <=> (R)-3-Amino-2-methylpropanoate. (R)-3-Ureidoisobutyrate + H2O <=> (R)-3-Amino-2-methylpropanoate + CO2 + Ammonia (R04666, EC 3.5.1.6). Catalysed by beta-ureidopropionase: CLAM6_04270; beta-ureidopropionase / N-carbamoyl-L-amino-acid hydrolase: CLAM6_14200, CLAM6_14790, CLAM6_18830.

Threonine biosynthesis, aspartate => homoserine => threonine (module M00018, complete in this genome)
Step 1: L-Aspartate <=> 4-Phospho-L-aspartate. Reaction R00480 (CLAM6_30940), as in step 1 of module M00016.
Step 2: 4-Phospho-L-aspartate <=> L-Aspartate 4-semialdehyde. Reaction R02291 (asd), as in step 2 of module M00016.
Step 3: L-Aspartate 4-semialdehyde <=> L-Homoserine. L-Homoserine + NAD+ <=> L-Aspartate 4-semialdehyde + NADH + H+ (R01773, EC 1.1.1.3). Catalysed by homoserine dehydrogenase: hom (CLAM6_32170). Alternatively: L-Homoserine + NADP+ <=> L-Aspartate 4-semialdehyde + NADPH + H+ (R01775, EC 1.1.1.3). Catalysed by homoserine dehydrogenase: hom.
Step 4: L-Homoserine <=> O-Phospho-L-homoserine. ATP + L-Homoserine <=> ADP + O-Phospho-L-homoserine (R01771, EC 2.7.1.39). Catalysed by homoserine kinase type II: thrB (CLAM6_02310).
Step 5: O-Phospho-L-homoserine <=> L-Threonine. O-Phospho-L-homoserine + H2O <=> L-Threonine + Orthophosphate (R01466, EC 4.2.3.1). Catalysed by threonine synthase: thrC (CLAM6_32160).

Pyrimidine deoxyribonucleotide biosynthesis, UDP => dTTP (module M00938, complete in this genome)
Step 1: UDP <=> dUDP. Reaction R02018 (nrdA, nrdB), as in step 7 of module M00053.
Step 2: dUDP <=> dUTP. Reaction R02331 (ndk), as in step 8 of module M00053.
Step 3: dUTP <=> dUMP. dUTP + H2O <=> dUMP + Diphosphate (R02100, EC 3.6.1.23). Catalysed by dUTP diphosphatase: dut (CLAM6_31870).
Step 4: dUMP <=> dTMP. dUMP + 5,10-Methylenetetrahydrofolate <=> Dihydrofolate + dTMP (R02101, EC 2.1.1.45). Catalysed by thymidylate synthase: thyA (CLAM6_27050).
Step 5: dTMP <=> dTDP. ATP + dTMP <=> ADP + dTDP (R02094, EC 2.7.4.9). Catalysed by dTMP kinase: CLAM6_08970.
Step 6: dTDP <=> dTTP. ATP + dTDP <=> ADP + dTTP (R02093, EC 2.7.4.6). Catalysed by nucleoside-diphosphate kinase: ndk.

Adenine ribonucleotide degradation, AMP => Urate (module M00958, complete in this genome)
Step 1: AMP <=> IMP. Reaction R00181. No gene is listed for this step.
Step 2: IMP <=> Inosine. IMP + H2O <=> Inosine + Orthophosphate (R01126, EC 3.1.3.5, 3.1.3.-). Catalysed by 5'/3'-nucleotidase: surE (CLAM6_26660); 5'-nucleotidase / UDP-sugar diphosphatase: nutA (CLAM6_16050); GMP/IMP 5'-nucleotidase: CLAM6_26170.
Step 3: From the substrate of step 1: AMP <=> Adenosine. AMP + H2O <=> Adenosine + Orthophosphate (R00183, EC 3.1.3.5). Catalysed by 5'/3'-nucleotidase: surE; 5'-nucleotidase / UDP-sugar diphosphatase: nutA.
Step 4: Adenosine <=> Inosine. Adenosine + H2O <=> Inosine + Ammonia (R01560, EC 3.5.4.4). Catalysed by purine-nucleoside/S-methyl-5'-thioadenosine phosphorylase / adenosine deaminase: CLAM6_32700.
Step 5: Inosine <=> Hypoxanthine. Inosine + Orthophosphate <=> Hypoxanthine + alpha-D-Ribose 1-phosphate (R01863, EC 2.4.2.1). Catalysed by purine-nucleoside/S-methyl-5'-thioadenosine phosphorylase / adenosine deaminase: CLAM6_32700; purine/pyrimidine-nucleoside phosphorylase: CLAM6_25130.
Step 6: Hypoxanthine <=> Xanthine. Hypoxanthine + NAD+ + H2O <=> Xanthine + NADH + H+ (R01768, EC 1.17.1.4). Catalysed by xanthine dehydrogenase small subunit: xdhA (CLAM6_16120); xanthine dehydrogenase large subunit: xdhB (CLAM6_16110).
Step 7: Xanthine <=> Urate. Xanthine + NAD+ + H2O <=> Urate + NADH + H+ (R02103, EC 1.17.1.4). Catalysed by xanthine dehydrogenase small subunit: xdhA; xanthine dehydrogenase large subunit: xdhB.

Guanine ribonucleotide biosynthesis, IMP => GDP,GTP (module M00050, complete in this genome)
Step 1: IMP <=> Xanthosine 5'-phosphate. IMP + NAD+ + H2O <=> Xanthosine 5'-phosphate + NADH + H+ (R01130, EC 1.1.1.205). Catalysed by IMP dehydrogenase: guaB (CLAM6_04030).
Step 2: Xanthosine 5'-phosphate <=> GMP. ATP + Xanthosine 5'-phosphate + Ammonia <=> AMP + Diphosphate + GMP (R01230, EC 6.3.5.2). Catalysed by GMP synthase (glutamine-hydrolysing): guaA (CLAM6_04040). Alternatively: ATP + Xanthosine 5'-phosphate + L-Glutamine + H2O <=> AMP + Diphosphate + GMP + L-Glutamate (R01231, EC 6.3.5.2). Catalysed by GMP synthase (glutamine-hydrolysing): guaA.
Step 3: GMP <=> GDP. ATP + GMP <=> ADP + GDP (R00332, EC 2.7.4.8). Catalysed by guanylate kinase: gmk (CLAM6_34260).
Step 4: GDP <=> GTP. ATP + GDP <=> ADP + GTP (R00330, EC 2.7.4.6). Catalysed by nucleoside-diphosphate kinase: ndk.

Pyrimidine ribonucleotide biosynthesis, UMP => UDP/UTP,CDP/CTP (module M00052, complete in this genome)
Step 1: UMP <=> UDP. ATP + UMP <=> ADP + UDP (R00158, EC 2.7.4.22). Catalysed by uridylate kinase: pyrH (CLAM6_31590).
Step 2: UDP <=> UTP. ATP + UDP <=> ADP + UTP (R00156, EC 2.7.4.6). Catalysed by nucleoside-diphosphate kinase: ndk.
Step 3: UTP <=> CTP. ATP + UTP + Ammonia <=> ADP + Orthophosphate + CTP (R00571, EC 6.3.4.2). Catalysed by CTP synthase: pyrG (CLAM6_31030). Alternatively: ATP + UTP + L-Glutamine + H2O <=> ADP + Orthophosphate + CTP + L-Glutamate (R00573, EC 6.3.4.2). Catalysed by CTP synthase: pyrG.
Step 4: CTP <=> CDP. ATP + CDP <=> ADP + CTP (R00570, EC 2.7.4.6). Catalysed by nucleoside-diphosphate kinase: ndk.

Ectoine biosynthesis, aspartate => ectoine (module M00033, complete in this genome)
Step 1: L-Aspartate <=> 4-Phospho-L-aspartate. Reaction R00480 (CLAM6_30940), as in step 1 of module M00016.
Step 2: 4-Phospho-L-aspartate <=> L-Aspartate 4-semialdehyde. Reaction R02291 (asd), as in step 2 of module M00016.
Step 3: L-Aspartate 4-semialdehyde <=> L-2,4-Diaminobutanoate. L-Glutamate + L-Aspartate 4-semialdehyde <=> 2-Oxoglutarate + L-2,4-Diaminobutanoate (R06977, EC 2.6.1.76). Catalysed by diaminobutyrate-2-oxoglutarate transaminase: ectB (CLAM6_17480); L-2,4-diaminobutyrate transaminase: CLAM6_27640.
Step 4: L-2,4-Diaminobutanoate <=> N(gamma)-Acetyldiaminobutyrate. L-2,4-Diaminobutanoate + Acetyl-CoA <=> N(gamma)-Acetyldiaminobutyrate + CoA (R06978, EC 2.3.1.178). Catalysed by L-2,4-diaminobutyric acid acetyltransferase: ectA (CLAM6_17490).
Step 5: N(gamma)-Acetyldiaminobutyrate <=> Ectoine. N(gamma)-Acetyldiaminobutyrate <=> H2O + Ectoine (R06979, EC 4.2.1.108). Catalysed by L-ectoine synthase: ectC (CLAM6_17470).

ADP-LDmanHep biosynthesis, sedoheptulose-7P => ADP-LDmanHep (module M00064, complete in this genome)
Step 1: Sedoheptulose 7-phosphate <=> D-glycero-beta-D-manno-Heptose 7-phosphate (R05645, EC 5.3.1.28). Catalysed by D-sedoheptulose 7-phosphate isomerase: gmhA (CLAM6_07180).
Step 2: D-glycero-beta-D-manno-Heptose 7-phosphate <=> D-glycero-beta-D-manno-Heptose 1,7-bisphosphate. ATP + D-glycero-beta-D-manno-Heptose 7-phosphate <=> ADP + D-glycero-beta-D-manno-Heptose 1,7-bisphosphate (R05646, EC 2.7.1.167). Catalysed by D-beta-D-heptose 7-phosphate kinase / D-beta-D-heptose 1-phosphate adenosyltransferase: hldE (CLAM6_00170).
Step 3: D-glycero-beta-D-manno-Heptose 1,7-bisphosphate <=> D-glycero-beta-D-manno-Heptose 1-phosphate. D-glycero-beta-D-manno-Heptose 1,7-bisphosphate + H2O <=> D-glycero-beta-D-manno-Heptose 1-phosphate + Orthophosphate (R05647, EC 3.1.3.82). Catalysed by D-glycero-D-manno-heptose 1,7-bisphosphate phosphatase: gmhB (CLAM6_00070).
Step 4: D-glycero-beta-D-manno-Heptose 1-phosphate <=> ADP-D-glycero-beta-D-manno-heptose. ATP + D-glycero-beta-D-manno-Heptose 1-phosphate <=> Diphosphate + ADP-D-glycero-beta-D-manno-heptose (R05644, EC 2.7.7.70). Catalysed by D-beta-D-heptose 7-phosphate kinase / D-beta-D-heptose 1-phosphate adenosyltransferase: hldE.
Step 5: ADP-D-glycero-beta-D-manno-heptose <=> ADP-L-glycero-beta-D-manno-heptose (R05176, EC 5.1.3.20). Catalysed by ADP-L-glycero-D-manno-heptose 6-epimerase: hldD (CLAM6_00100).

NAD biosynthesis, aspartate => quinolinate => NAD (module M00115, complete in this genome)
Step 1: L-Aspartate <=> Iminoaspartate. L-Aspartate + Oxygen <=> Iminoaspartate + Hydrogen peroxide (R00481, EC 1.4.3.16). Catalysed by L-aspartate oxidase: nadB (CLAM6_24360).
Step 2: Iminoaspartate <=> Quinolinate. Quinolinate + 2 H2O + Orthophosphate <=> Iminoaspartate + Glycerone phosphate (R04292, EC 2.5.1.72). Catalysed by quinolinate synthase: nadA (CLAM6_30130).
Step 3: Quinolinate <=> Nicotinate D-ribonucleotide. Nicotinate D-ribonucleotide + Diphosphate + CO2 <=> Quinolinate + 5-Phospho-alpha-D-ribose 1-diphosphate (R03348, EC 2.4.2.19). Catalysed by nicotinate-nucleotide pyrophosphorylase (carboxylating): nadC (CLAM6_29960).
Step 4: Nicotinate D-ribonucleotide <=> Deamino-NAD+. ATP + Nicotinate D-ribonucleotide <=> Diphosphate + Deamino-NAD+ (R03005, EC 2.7.7.1, 2.7.7.18). Catalysed by nicotinate-nucleotide adenylyltransferase: CLAM6_08260; bifunctional NMN adenylyltransferase/nudix hydrolase: CLAM6_16770.
Step 5: Deamino-NAD+ <=> NAD+. ATP + Deamino-NAD+ + L-Glutamine + H2O <=> AMP + Diphosphate + NAD+ + L-Glutamate (R00257, EC 6.3.5.1). Catalysed by NAD+ synthase (glutamine-hydrolysing): nadE (CLAM6_32730).

Pantothenate biosynthesis, valine/L-aspartate => pantothenate (module M00119, complete in this genome)
Step 1: L-Valine <=> 3-Methyl-2-oxobutanoic acid. Reaction R01214 (ilvE), as in step 5 of module M00019.
Step 2: 3-Methyl-2-oxobutanoic acid <=> 2-Dehydropantoate. 5,10-Methylenetetrahydrofolate + 3-Methyl-2-oxobutanoic acid + H2O <=> Tetrahydrofolate + 2-Dehydropantoate (R01226, EC 2.1.2.11). Catalysed by 3-methyl-2-oxobutanoate hydroxymethyltransferase: panB (CLAM6_01820).
Step 3: 2-Dehydropantoate <=> (R)-Pantoate. (R)-Pantoate + NADP+ <=> 2-Dehydropantoate + NADPH + H+ (R02472, EC 1.1.1.169). Catalysed by 2-dehydropantoate 2-reductase: panE (CLAM6_07570).
Step 4: New starting compound: L-Aspartate <=> beta-Alanine. L-Aspartate <=> beta-Alanine + CO2 (R00489, EC 4.1.1.11). Catalysed by aspartate 1-decarboxylase: panD (CLAM6_01800).
Step 5: (R)-Pantoate + beta-Alanine <=> Pantothenate. ATP + (R)-Pantoate + beta-Alanine <=> AMP + Diphosphate + Pantothenate (R02473, EC 6.3.2.1). Catalysed by pantoate--beta-alanine ligase: panC (CLAM6_01810).

Coenzyme A biosynthesis, pantothenate => CoA (module M00120, complete in this genome)
Step 1: Pantothenate <=> D-4'-Phosphopantothenate. ATP + Pantothenate <=> ADP + D-4'-Phosphopantothenate (R03018, EC 2.7.1.33). Catalysed by type III pantothenate kinase: coaX (CLAM6_33670).
Step 2: D-4'-Phosphopantothenate <=> (R)-4'-Phosphopantothenoyl-L-cysteine. CTP + D-4'-Phosphopantothenate + L-Cysteine <=> CMP + Diphosphate + (R)-4'-Phosphopantothenoyl-L-cysteine (R04231, EC 6.3.2.5). Catalysed by phosphopantothenoylcysteine decarboxylase / phosphopantothenate---cysteine ligase: coaBC (CLAM6_31860).
Step 3: (R)-4'-Phosphopantothenoyl-L-cysteine <=> Pantetheine 4'-phosphate. (R)-4'-Phosphopantothenoyl-L-cysteine <=> Pantetheine 4'-phosphate + CO2 (R03269, EC 4.1.1.36). Catalysed by phosphopantothenoylcysteine decarboxylase / phosphopantothenate---cysteine ligase: coaBC.
Step 4: Pantetheine 4'-phosphate <=> Dephospho-CoA. ATP + Pantetheine 4'-phosphate <=> Diphosphate + Dephospho-CoA (R03035, EC 2.7.7.3). Catalysed by pantetheine-phosphate adenylyltransferase: coaD (CLAM6_30740).
Step 5: Dephospho-CoA <=> CoA. ATP + Dephospho-CoA <=> ADP + CoA (R00130, EC 2.7.1.24). Catalysed by dephospho-CoA kinase: coaE (CLAM6_07430).

Biotin biosynthesis, pimeloyl-ACP/CoA => biotin (module M00123, complete in this genome)
Step 1: Pimeloyl-[acyl-carrier protein] <=> 8-Amino-7-oxononanoate. Pimeloyl-[acyl-carrier protein] + L-Alanine <=> 8-Amino-7-oxononanoate + Acyl-carrier protein + CO2 (R10124, EC 2.3.1.47). Catalysed by 8-amino-7-oxononanoate synthase: bioF (CLAM6_07940).
Step 2: New starting compound: Pimeloyl-CoA <=> 8-Amino-7-oxononanoate. Pimeloyl-CoA + L-Alanine <=> 8-Amino-7-oxononanoate + CoA + CO2 (R03210, EC 2.3.1.47). Catalysed by 8-amino-7-oxononanoate synthase: bioF.
Step 3: 8-Amino-7-oxononanoate <=> 7,8-Diaminononanoate. S-Adenosyl-L-methionine + 8-Amino-7-oxononanoate <=> S-Adenosyl-4-methylthio-2-oxobutanoate + 7,8-Diaminononanoate (R03231, EC 2.6.1.62). Catalysed by adenosylmethionine---8-amino-7-oxononanoate aminotransferase: bioA (CLAM6_23900).
Step 4: 7,8-Diaminononanoate <=> Dethiobiotin. ATP + 7,8-Diaminononanoate + CO2 <=> ADP + Orthophosphate + Dethiobiotin (R03182, EC 6.3.3.3). Catalysed by dethiobiotin synthetase: bioD (CLAM6_07910).
Step 5: Dethiobiotin <=> Biotin. Dethiobiotin + Sulfur donor + 2 S-Adenosyl-L-methionine + 2 e- + 2 H+ <=> Biotin + 2 L-Methionine + 2 5'-Deoxyadenosine (R01078, EC 2.8.1.6). Catalysed by biotin synthase: bioB (CLAM6_07950).

Galactonate degradation, De Ley-Doudoroff pathway, galactonate => glycerate-3P (module M00552, complete in this genome)
Step 1: D-Galactonate <=> 2-Dehydro-3-deoxy-D-galactonate. D-Galactonate <=> 2-Dehydro-3-deoxy-D-galactonate + H2O (R03033, EC 4.2.1.6). Catalysed by galactonate dehydratase: CLAM6_17680.
Step 2: 2-Dehydro-3-deoxy-D-galactonate <=> 2-Dehydro-3-deoxy-6-phospho-D-galactonate. ATP + 2-Dehydro-3-deoxy-D-galactonate <=> ADP + 2-Dehydro-3-deoxy-6-phospho-D-galactonate (R03387, EC 2.7.1.58). Catalysed by 2-dehydro-3-deoxygalactonokinase: CLAM6_17700.
Step 3: 2-Dehydro-3-deoxy-6-phospho-D-galactonate <=> D-Glyceraldehyde 3-phosphate. 2-Dehydro-3-deoxy-6-phospho-D-galactonate <=> Pyruvate + D-Glyceraldehyde 3-phosphate (R01064, EC 4.1.2.21). Catalysed by 2-dehydro-3-deoxyphosphogalactonate aldolase: eda_2 (CLAM6_17710).
Step 4: D-Glyceraldehyde 3-phosphate <=> 3-Phospho-D-glyceroyl phosphate. Reaction R01061 (CLAM6_08570, gap), as in step 6 of module M00001.
Step 5: 3-Phospho-D-glyceroyl phosphate <=> 3-Phospho-D-glycerate. Reaction R01512 (pgk), as in step 7 of module M00001.

Arginine succinyltransferase pathway, arginine => glutamate (module M00879, complete in this genome)
Step 1: L-Arginine <=> N2-Succinyl-L-arginine. Succinyl-CoA + L-Arginine <=> CoA + N2-Succinyl-L-arginine (R00832, EC 2.3.1.109). Catalysed by arginine N-succinyltransferase: astA (CLAM6_29120), CLAM6_29130.
